Cardiolipin Biosynthesis CL(12:0/14:1(11Z)/16:0/24:1(11Z)) (PW006427)

Organism: Saccharomyces cerevisiae S288C
Source: YMDB

Proteins
Probable 1-acyl-sn-glycerol-3-phosphate acyltransferase (SLC1, YDL052C, P33333); Glycerol-3-phosphate O-acyltransferase 1 (GPT1, YBL011W, P32784); Glycerol-3-phosphate O-acyltransferase 2 (GPT2, YKR067W, P36148); Lysophospholipid acyltransferase (ALE1, YOR175C, Q08548); CDP-diacylglycerol--glycerol-3-phosphate 3-phosphatidyltransferase (PGS1, YCL004W, P25578); Phosphatidate cytidylyltransferase (CDS1, YBR029C, P38221); Cardiolipin synthase (CRD1, YDL142C, Q07560); Lipase 5 (TGL5, YOR081C, Q12043); Lipase 4 (TGL4, YKR089C, P36165); Phosphatidylglycerophosphatase GEP4, mitochondrial (GEP4, YHR100C, P38812); Taz1p (N1NWI7); Cld1p (N1P9W4); Mitochondrial distribution and morphology protein 35 (MDM35, YKL053C-A, O60200); Mitochondrial distribution and morphology protein 10 (MDM10, YAL010C, P18409); Maintenance of mitochondrial morphology protein 1 (MMM1, YLL006W, P41800); Mitochondrial distribution and morphology protein 34 (MDM34, YGL219C, P53083); Phosphatidate cytidylyltransferase, mitochondrial (TAM41, YGR046W, P53230); Protein UPS1, mitochondrial (UPS1, YLR193C, Q05776); Lysophosphatidic acid:oleoyl-CoA acyltransferase 1 (LOA1, YPR139C, Q06508); Mitochondrial distribution and morphology protein 12 (MDM12, YOL009C, Q92328)

Metabolites
Coenzyme A; Glycerol 3-phosphate; Pyrophosphate; LPA(16:0/0:0); Cytidine triphosphate; Palmityl-CoA; Dihydroxyacetone phosphate; Cytidine monophosphate; NADPH; NADP; hexadec-2-enoyl-CoA; palmitoyl-CoA; hydron; water; phosphate; PA(16:0/16:1(9Z)); CL(12:0/14:1(11Z)/16:0/24:1(11Z)); 1-MLCL(0:0/16:0/16:0/16:0); 2-MLCL(16:0/16:0/16:0/0:0); CDP-DG(12:0/14:1(11Z)); CDP-DG(16:0/24:1(11Z)); PA(12:0/14:1(11Z)); PGP(16:0/16:0); PG(16:0/16:0); Glycerone phosphate

Reactions of these enzymes among the pathway's metabolites
1. PA(12:0/14:1(11Z)) + Hydrogen Ion + Cytidine triphosphate => Pyrophosphate + CDP-DG(12:0/14:1(11Z)); enzyme: Phosphatidate cytidylyltransferase (CDS1), Phosphatidate cytidylyltransferase, mitochondrial (TAM41)
2. CDP-DG(12:0/14:1(11Z)) + Glycerol 3-phosphate => PGP(16:0/16:0) + Hydrogen Ion + Cytidine monophosphate; enzyme: CDP-diacylglycerol--glycerol-3-phosphate 3-phosphatidyltransferase (PGS1)
3. PGP(16:0/16:0) + water => phosphate + PG(16:0/16:0); enzyme: Phosphatidylglycerophosphatase GEP4, mitochondrial (GEP4)
4. PG(16:0/16:0) + CDP-DG(16:0/24:1(11Z)) => Cytidine monophosphate + Hydrogen Ion + CL(12:0/14:1(11Z)/16:0/24:1(11Z)); enzyme: Cardiolipin synthase (CRD1)
5. CL(12:0/14:1(11Z)/16:0/24:1(11Z)) => 1-MLCL(0:0/16:0/16:0/16:0); enzyme: Cld1p (N1P9W4)
6. 2-MLCL(16:0/16:0/16:0/0:0) => CL(12:0/14:1(11Z)/16:0/24:1(11Z)); enzyme: Taz1p (N1NWI7)